One subsystem of AGORA2 Streptococcus agalactiae GB00264, a genome-scale metabolic model of Streptococcus agalactiae GB00264, version 2.01: 32 reactions and 46 genes.

reaction | equation | compartment | EC | gene rule | PMID
6-phospho-beta-glucosidase | Water + Salicin 6-phosphate => 2-(Hydroxymethyl)phenol + D-Glucose 6-phosphate | cytosol | 3.2.1.86 | WP_000989485.1 or WP_000215675.1 or SAG0322_RS116555 or SAG0322_RS115200 | -
alpha-D-Glucose 6-phosphate ketol-isomerase | D-Glucose 6-phosphate <=> beta-D-glucose 6-phosphate | cytosol | 5.3.1.9 | QOR44_RS02235 or SAG0322_RS118535 | -
beta-D-Glucose 6-phosphate ketol-isomerase | beta-D-glucose 6-phosphate <=> D-Fructose 6-phosphate | cytosol | 5.3.1.9 | SAG0322_RS118535 or QOR44_RS02235 | -
Phosphofructokinase | ATP + D-Fructose 6-phosphate => ADP + D-Fructose 1,6-bisphosphate + proton | cytosol | 2.7.1.11 | 1154913.3.1528_22.peg | -
Fructose-Bisphosphate Aldolase | D-Fructose 1,6-bisphosphate <=> Dihydroxyacetone phosphate + Glyceraldehyde 3-phosphate | cytosol | 4.1.2.13 | 1154913.3.1619_5.peg | -
Triose-Phosphate Isomerase | Dihydroxyacetone phosphate <=> Glyceraldehyde 3-phosphate | cytosol | 5.3.1.1 | 1154913.3.697_45.peg | -
glyceraldehyde-3-phosphate dehydrogenase (NADP+) irreversible | Glyceraldehyde 3-phosphate + Water + Nicotinamide adenine dinucleotide phosphate => 3-Phospho-D-glycerate + 2 proton + Nicotinamide adenine dinucleotide phosphate - reduced | cytosol | - | SAG0322_RS115050 | -
Phosphoglycerate Kinase | 3-Phospho-D-glycerate + ATP <=> 3-Phospho-D-glyceroyl phosphate + ADP | cytosol | 2.7.2.3 | 1154913.3.1053_30.peg | -
Glyceraldehyde-3-Phosphate Dehydrogenase | Glyceraldehyde 3-phosphate + Nicotinamide adenine dinucleotide + hydrogenphosphate <=> 3-Phospho-D-glyceroyl phosphate + proton + Nicotinamide adenine dinucleotide - reduced | cytosol | 1.2.1.12, 1.2.1.59 | - | -
D-Glyceraldehyde-3-phosphate:NADP+ oxidoreductase(phosphorylating) | Glyceraldehyde 3-phosphate + Nicotinamide adenine dinucleotide phosphate + hydrogenphosphate <=> 3-Phospho-D-glyceroyl phosphate + proton + Nicotinamide adenine dinucleotide phosphate - reduced | cytosol | 1.2.1.13, 1.2.1.59 | 1154913.3.1200_12.peg | -
Phosphoglycerate Mutase | D-Glycerate 2-phosphate <=> 3-Phospho-D-glycerate | cytosol | 5.4.2.1, 5.4.2.11, 5.4.2.12 | 1154913.3.696_33.peg | -
Fructose-Bisphosphatase | D-Fructose 1,6-bisphosphate + Water => D-Fructose 6-phosphate + hydrogenphosphate | cytosol | 3.1.3.11 | 1154913.3.1580_9.peg | -
Glucose-6-Phosphate Isomerase | D-Glucose 6-phosphate <=> D-Fructose 6-phosphate | cytosol | 5.3.1.9 | 1154913.3.474_27.peg | -
Phosphoglucomutase | D-Glucose 1-phosphate <=> D-Glucose 6-phosphate | cytosol | 5.4.2.2, 5.4.2.5, 5.4.2.8 | WP_000222544.1 or WP_001106852.1 or SAG0322_RS116385 | -
Salicin 6 phosphate glucohydrolase | Water + Salicin 6-phosphate => 2-(Hydroxymethyl)phenol + beta-D-glucose 6-phosphate | cytosol | 3.2.1.86 | (SAG0322_RS116555 or WP_000215675.1 or WP_000989485.1 or SAG0322_RS115200) or (SAG0322_RS115200 or SAG0322_RS116555 or WP_000989485.1 or WP_000215675.1) | -
Arbutin 6-phosphate glucohydrolase | Arbutin 6-phosphate + Water => D-Glucose 6-phosphate + Hydroquinone | cytosol | 3.2.1.86 | SAG0322_RS115200 or SAG0322_RS116555 or WP_000989485.1 or WP_000215675.1 | -
Arbutin 6-phosphate glucohydrolase | Arbutin 6-phosphate + Water => beta-D-glucose 6-phosphate + Hydroquinone | cytosol | 3.2.1.86 | (SAG0322_RS115200 or SAG0322_RS116555 or WP_000215675.1 or WP_000989485.1) or (WP_000215675.1 or WP_000989485.1 or SAG0322_RS116555 or SAG0322_RS115200) | -
Acetyl Coenzyme A Synthetase | Acetate + ATP + Coenzyme A => Acetyl-CoA + AMP + Diphosphate | cytosol | 6.2.1.1 | - | -
pyruvate dehydrogenase (dihydrolipoamide) reversible | S-Acetyldihydrolipoamide + Coenzyme A <=> Acetyl-CoA + dihydrolipoamide | cytosol | 2.3.1.12 | SAG0322_RS113660 | -
pyruvate dehydrogenase (dihydrolipoamide dehydrogenase) | dihydrolipoamide + Nicotinamide adenine dinucleotide => proton + lipoamide + Nicotinamide adenine dinucleotide - reduced | cytosol | 1.8.1.4 | SAG0322_RS113655 or SAG0322_RS111715 | -
alcohol dehydrogenase (ethanol) | Ethanol + Nicotinamide adenine dinucleotide <=> Acetaldehyde + proton + Nicotinamide adenine dinucleotide - reduced | cytosol | 1.1.1.1, 1.1.1.71 | (SAG0322_RS114675 or QOR44_RS07990 or SAG0322_RS114680) or (QOR44_RS07990 or SAG0322_RS114675 or SAG0322_RS114680) | -
6-phospho-beta-glucosidase | 6-Phospho-beta-D-glucosyl-(1,4)-D-glucose + Water => D-Glucose 6-phosphate + D-glucose | cytosol | 3.2.1.86 | (SAG0322_RS115200 or WP_000989485.1 or WP_000215675.1 or SAG0322_RS116555) or (SAG0322_RS115200 or WP_000215675.1 or WP_000989485.1 or SAG0322_RS116555) | -
aldose 1-epimerase (glucose), reversible | beta D-glucose <=> D-glucose | cytosol | 5.1.3.3 | SAG0322_RS111140 or WP_000119700.1 or SAG0322_RS111135 | -
Hexokinase (D-Glucose:ATP) | ATP + D-glucose => ADP + D-Glucose 6-phosphate + proton | cytosol | 2.7.1.1, 2.7.1.2 | SAG0322_RS111320 or WP_000038546.1 | -
Enolase | D-Glycerate 2-phosphate <=> Water + Phosphoenolpyruvate | cytosol | 4.2.1.11 | 1154913.3.134_3.peg | -
Pyruvate Kinase | ADP + proton + Phosphoenolpyruvate => ATP + Pyruvate | cytosol | 2.7.1.40 | 1154913.3.1527_36.peg | -
L-Lactate Dehydrogenase | L-lactate + Nicotinamide adenine dinucleotide <=> proton + Nicotinamide adenine dinucleotide - reduced + Pyruvate | cytosol | 1.1.1.27 | (WP_000197055.1 or QOR44_RS04470 or SAG0322_RS113530 or SAG0322_RS113055) or (SAG0322_RS113055 or SAG0322_RS113530 or QOR44_RS04470 or WP_000197055.1) | -
Pyruvate,phosphate dikinase. | ATP + hydrogenphosphate + Pyruvate => AMP + proton + Phosphoenolpyruvate + Diphosphate | cytosol | 2.7.9.1 | WP_000448269.1 or SAG0322_RS114065 | -
fructose-1-phosphate kinase | ATP + D-Fructose 1-phosphate => ADP + D-Fructose 1,6-bisphosphate + proton | cytosol | 2.7.1.56 | (WP_000604245.1 or SAG0322_RS115570) and (SAG0322_RS112700 or WP_000640758.1) | -
glucose-1-phosphate adenylyltransferase | ATP + D-Glucose 1-phosphate + proton => ADP alpha-D-glucoside(2-) + Diphosphate | cytosol | 2.7.7.27 | SAG0322_RS114900 and (SAG0322_RS114905 or WP_000787290.1) | -
ATPD-glucose 6-phosphotransferase | ATP + beta D-glucose => ADP + beta-D-glucose 6-phosphate + proton | cytosol | 2.7.1.1 | WP_000038546.1 or SAG0322_RS111320 | -
Phosphofructokinase | ATP + D-Tagatose 6-phosphate => ADP + proton + D-Tagatose 1,6-biphosphate | cytosol | 2.7.1.11 | ((SAG0322_RS112700 or WP_000640758.1) and (SAG0322_RS115570 or WP_000604245.1)) or SAG0322_RS113445 or SAG0322_RS115365 | -

Genes: WP_000989485.1, WP_000215675.1, SAG0322_RS116555, SAG0322_RS115200, SAG0322_RS114675, QOR44_RS07990, SAG0322_RS114680, SAG0322_RS115050, 1154913.3.134_3.peg, 1154913.3.1619_5.peg, 1154913.3.1580_9.peg, WP_000604245.1, SAG0322_RS115570, SAG0322_RS112700, WP_000640758.1, QOR44_RS02235, SAG0322_RS118535, SAG0322_RS111140, WP_000119700.1, SAG0322_RS111135, 1154913.3.1200_12.peg, SAG0322_RS114900, SAG0322_RS114905, WP_000787290.1, SAG0322_RS111320, WP_000038546.1, WP_000197055.1, QOR44_RS04470, SAG0322_RS113530, SAG0322_RS113055, SAG0322_RS113660, SAG0322_RS113655, SAG0322_RS111715, 1154913.3.1528_22.peg, SAG0322_RS113445, SAG0322_RS115365, 1154913.3.474_27.peg, 1154913.3.1053_30.peg, 1154913.3.696_33.peg, WP_000222544.1, WP_001106852.1, SAG0322_RS116385, WP_000448269.1, SAG0322_RS114065, 1154913.3.1527_36.peg, 1154913.3.697_45.peg

Subsystem: Glycolysis/gluconeogenesis